E. coli iJR904 (bioasp/meneco-pp): Alternate Carbon Metabolism
Organism: an organism or community that the file does not name
66 reactions.
The model file names no subsystems; reactions are grouped by the subsystem or pathway that their identifiers have in BiGG, VMH, KEGG or MetaCyc, so a group may be only a fragment of its pathway.

- 2-Dehydro-D-gluconate + H+ + NADPH → NADP+ + D-Gluconate in the cytosol. 2-dehydro-D-gluconate reductase (NADPH) (EC 1.1.1.215), no gene assigned.
- 5-Dehydro-D-gluconate + H+ + NADPH ⇌ NADP+ + D-Gluconate in the cytosol. 5-dehydro-D-gluconate reductase (EC 1.1.1, 1.1.1.69), no gene assigned.
- 3-hydroxycinnamic acid + H+ + NADH + O2 → 2,3-dihydroxicinnamic acid + H2O + NAD+ in the cytosol. 3-hydroxycinnamate hydroxylase (EC 1.14.13.127), no gene assigned.
- 2,3-dihydroxicinnamic acid + O2 → 2-hydroxy-6-ketononatrienedioate in the cytosol. 2,3-dihydroxycinnamate 1,2-dioxygenase (EC 1.13.11.16), no gene assigned.
- H2O + 2-hydroxy-6-ketononatrienedioate → 2 H+ + 2-Oxopent-4-enoate + Fumarate in the cytosol. 2-hydroxy-6-ketononotrienedioate hydrolase (EC 3.7.1.14), no gene assigned.
- ru5p-D ⇌ D-Arabinose 5-phosphate in the cytosol. Arabinose-5-phosphate isomerase (EC 5.3.1.13), no gene assigned.
- N-Acetylneuraminate → Pyruvate + N-Acetyl-D-mannosamine in the cytosol. N-Acetylneuraminate lyase (EC 4.1.3.3), no gene assigned.
- D-Glyceraldehyde + H+ + NADH ⇌ NAD+ + Glycerol in the cytosol. Alcohol dehydrogenase (glycerol) (EC 1.1.1.21, 1.1.1.72), no gene assigned.
- ATP C10H12N5O13P3 + Glycerol → ADP C10H12N5O10P2 + H+ + Glycerol 3-phosphate in the cytosol. Glycerol kinase (EC 2.7.1.30), no gene assigned.
- Glycerol 3-phosphate + NADP+ ⇌ H+ + NADPH + Dihydroxyacetone phosphate in the cytosol. Glycerol-3-phosphate dehydrogenase (NADP) (EC 1.1.1.94), no gene assigned.
- Maltose C12H22O11 + Maltotriose C18H32O16 → Maltotetraose + glc-D in the cytosol. Amylomaltase (maltotriose) (EC 2.4.1.25), no gene assigned.
- arab-L ⇌ rbl-L in the cytosol. L-arabinose isomerase (EC 5.3.1.4, 5.3.1.5), no gene assigned.
- ATP C10H12N5O13P3 + rbl-L → ADP C10H12N5O10P2 + H+ + ru5p-L in the cytosol. L-ribulokinase (L-ribulose) (EC 2.7.1.16), no gene assigned.
- ru5p-L ⇌ xu5p-D in the cytosol. L-ribulose-phosphate 4-epimerase (EC 5.1.3.4), no gene assigned.
- Acetyl-CoA + Butyrate (n-C4:0) → Acetate + Butanoyl-CoA in the cytosol. Acetyl-CoA:butyrate-CoA transferase (EC 2.8.3.8), no gene assigned.
- Butanoyl-CoA + FAD + H2O + NAD+ → H+ + FADH2 + Acetoacetyl-CoA + NADH in the cytosol. Fatty acid oxidation (Butanoyl-CoA ), no gene assigned.
- Trans-Cinnamate + H+ + NADH + O2 → NAD+ + Cis-3-(3-carboxyethenyl)-3,5-cyclohexadiene-1,2-diol in the cytosol. Cinnamate dioxygenase (EC 1.14.12.19), no gene assigned.
- Cis-3-(3-carboxyethenyl)-3,5-cyclohexadiene-1,2-diol + NAD+ → H+ + 2,3-dihydroxicinnamic acid + NADH in the cytosol. 2,3-dihydroxycinnamate dehydrogenase (EC 1.3.1.87), no gene assigned.
- 2-Dehydro-3-deoxy-D-gluconate + ATP C10H12N5O13P3 → ADP C10H12N5O10P2 + 2-Dehydro-3-deoxy-D-gluconate 6-phosphate + H+ in the cytosol. 2-dehydro-3-deoxygluconokinase (EC 2.7.1.178, 2.7.1.45), no gene assigned.
- Dihydroxyacetone + Phosphoenolpyruvate → Pyruvate + Dihydroxyacetone phosphate in the cytosol. Dihydroxyacetone phosphotransferase (EC 2.7.1.121), no gene assigned.
- 2,5-diketo-D-gluconate + H+ + NADPH → NADP+ + 2-Dehydro-L-gulonate in the cytosol. 2,5-diketo-D-gluconate reductase, no gene assigned.
- 2-Dehydro-L-gulonate + H+ + NADH → idon-L + NAD+ in the cytosol. 2-dehydro-L-gulonate reductase (NADH), no gene assigned.
- 5-Dehydro-D-gluconate + H+ + NADH ⇌ idon-L + NAD+ in the cytosol. L-idonate 5-dehydrogenase (EC 1.1.1.264, 1.1.1.366), no gene assigned.
- ATP C10H12N5O13P3 + fcl-L → ADP C10H12N5O10P2 + H+ + L-Fuculose 1-phosphate in the cytosol. L-fuculokinase (EC 2.7.1.51), no gene assigned.
- galct-D → H2O + 5-Dehydro-4-deoxy-D-glucarate in the cytosol. Galactarate dehydratase (EC 4.2.1.42), no gene assigned.
- 5-Dehydro-4-deoxy-D-glucarate → Pyruvate + 2-Hydroxy-3-oxopropanoate in the cytosol. 5-dehydro-4-deoxyglucarate aldolase (EC 4.1.2.20), no gene assigned.
- Hydroxypyruvate ⇌ 2-Hydroxy-3-oxopropanoate in the cytosol. Hydroxypyruvate isomerase (EC 5.3.1.22), no gene assigned.
- galctn-D → 2-Dehydro-3-deoxy-D-galactonate + H2O in the cytosol. Galactonate dehydratase (EC 4.2.1.140, 4.2.1.6), no gene assigned.
- H2O + Melibiose C12H22O11 → D-Galactose + glc-D in the cytosol. A-galactosidase (melibiose) (EC 3.2.1.22), no gene assigned.
- Galactitol 1-phosphate + NAD+ ⇌ H+ + tag6p-D + NADH in the cytosol. Galactitol-1-phosphate dehydrogenase (EC 1.1.1.251, 1.1.1.), no gene assigned.
- ATP C10H12N5O13P3 + tag6p-D → tagdp-D + ADP C10H12N5O10P2 + H+ in the cytosol. Phosphofructokinase (EC 2.7.1.11, 2.7.1.144, 2.7.1.56), no gene assigned.
- Glycolate C2H3O3 + Menaquinone 8 → Menaquinol 8 + Glyoxylate in the cytosol. Glycolate oxidase, no gene assigned.
- 2-Demethylmenaquinone 8 + Glycolate C2H3O3 → 2-Demethylmenaquinol 8 + Glyoxylate in the cytosol. Glycolate oxidase, no gene assigned.
- D-Galacturonate ⇌ D-Tagaturonate in the cytosol. Glucuronate isomerase (D-galacturonate) (EC 5.3.1.12), no gene assigned.
- H2O + 2-Hydroxy-6-oxonona-2,4-diene-1,9-dioate → Succinate + 2 H+ + 2-Oxopent-4-enoate in the cytosol. 2-hydroxy-6-ketonona-2,4-dienedioic acid hydrolase (EC 3.7.1.14), no gene assigned.
- Propanoyl-CoA + Succinate → Succinyl-CoA + Propionate (n-C3:0) in the cytosol. Propanoyl-CoA: succinate CoA-transferase (EC 2.8.3.1), no gene assigned.
- ADP C10H12N5O10P2 + Propanoyl phosphate ⇌ ATP C10H12N5O13P3 + Propionate (n-C3:0) in the cytosol. Propionate kinase (EC 2.7.2.15), no gene assigned.
- Succinyl-CoA → (R)-Methylmalonyl-CoA in the cytosol. Methylmalonyl-CoA mutase (EC 5.4.99.2), no gene assigned.
- (R)-Methylmalonyl-CoA ⇌ (S)-Methylmalonyl-CoA in the cytosol. Methylmalonyl-CoA epimerase (EC 5.1.99.1), no gene assigned.
- H+ + (S)-Methylmalonyl-CoA → CO2 + Propanoyl-CoA in the cytosol. Methylmalonyl-CoA decarboxylase (EC 4.1.1.41, 4.1.1.9), no gene assigned.
- H2O + Oxaloacetate + Propanoyl-CoA → H+ + 2-Methylcitrate + CoA in the cytosol. 2-methylcitrate synthase (EC 2.3.3.5), no gene assigned.
- 2-Methylcitrate → H2O + Cis-2-Methylaconitate in the cytosol. 2-methylcitrate dehydratase (EC 4.2.1.79), no gene assigned.
- 4-Hydroxy-2-oxopentanoate → Pyruvate + Acetaldehyde in the cytosol. 4-hydroxy-2-oxopentanoate aldolase (EC 4.1.2, 4.1.2.n4, 4.1.3.39), no gene assigned.
- Acetaldehyde + H2O + NAD+ → Acetate + 2 H+ + NADH in the cytosol. Aldehyde dehydrogenase (acetaldehyde, NAD) (EC 1.2.1.3, 1.2.1.5), no gene assigned.
- 5-Dehydro-D-gluconate + H+ + NADPH → NADP+ + idon-L in the cytosol. L-indonate 5-dehydrogenase (NADP) (EC 1.1.1.264), no gene assigned.
- H2O + Lactose C12H22O11 → D-Galactose + glc-D in the cytosol. B-galactosidase (EC 3.2.1.108, 3.2.1.23), no gene assigned.
- H2O + lald-L + NAD+ → 2 H+ + lac-L + NADH in the cytosol. Lactaldehyde dehydrogenase (EC 1.2.1.22), no gene assigned.
- D-Mannonate + NAD+ ⇌ H+ + D-Fructuronate + NADH in the cytosol. Mannonate oxidoreductase (EC 1.1.1.57), no gene assigned.
- 2-Oxobutanoate + CoA → Propanoyl-CoA + Formate in the cytosol. 2-Oxobutanoate formate lyase (EC 2.3.1, 2.3.1.54), no gene assigned.
- ATP C10H12N5O13P3 + CoA + Phenylacetic acid → Diphosphate + AMP C10H12N5O7P + Phenylacetyl-CoA in the cytosol. Phenylacetate-CoA ligase (EC 6.2.1.30), no gene assigned.
- D-Mannose 1-phosphate ⇌ D-Mannose 6-phosphate in the cytosol. Phosphomannomutase (EC 5.4.2.8), no gene assigned.
- Alpha-D-Ribose 1-phosphate ⇌ Alpha-D-Ribose 5-phosphate in the cytosol. Phosphopentomutase (EC 5.4.2, 5.4.2.2, 5.4.2.7), no gene assigned.
- 2-Deoxy-D-ribose 1-phosphate ⇌ 2-Deoxy-D-ribose 5-phosphate in the cytosol. Phosphopentomutase 2 (deoxyribose) (EC 5.4.2.7), no gene assigned.
- H+ + NADH + O2 + Phenylpropanoate → Cis-3-(3-carboxyethyl)-3,5-cyclohexadiene-1,2-diol + NAD+ in the cytosol. Phenylpropanoate Dioxygenase (EC 1.14.12.19), no gene assigned.
- Cis-3-(3-carboxyethyl)-3,5-cyclohexadiene-1,2-diol + NAD+ → H+ + 3-(2,3-Dihydroxyphenyl)propanoate + NADH in the cytosol. 2,3-dihydroxyphenylpropionate dehydrogenase (EC 1.3.1.87), no gene assigned.
- ATP C10H12N5O13P3 + rib-D → ADP C10H12N5O10P2 + H+ + Alpha-D-Ribose 5-phosphate in the cytosol. Ribokinase (EC 2.7.1.15), no gene assigned.
- L-Rhamnose ⇌ L-Rhamnulose in the cytosol. L-rhamnose isomerase (EC 5.3.1.14), no gene assigned.
- 2-Oxoglutarate + O2 + Taurine C2H7NO3S → Sulfite + CO2 + Succinate + H+ + Aminoacetaldehyde in the cytosol. Taurine dioxygenase (EC 1.14.11.17), no gene assigned.
- Alpha-D-Galactose 1-phosphate + UDPglucose ⇌ D-Glucose 1-phosphate + UDPgalactose in the cytosol. UDPglucose--hexose-1-phosphate uridylyltransferase (EC 2.7.7.12), no gene assigned.
- Maltohexaose + Phosphate ⇌ D-Glucose 1-phosphate + Maltopentaose in the cytosol. Maltodextrin phosphorylase (maltohexaose) (EC 2.4.1.1), no gene assigned.
- Maltoheptaose + Phosphate ⇌ Maltohexaose + D-Glucose 1-phosphate in the cytosol. Maltodextrin phosphorylase (maltoheptaose) (EC 2.4.1.1), no gene assigned.
- Maltose C12H22O11 + Maltohexaose → glc-D + Maltoheptaose in the cytosol. Amylomaltase (maltohexaose) (EC 2.4.1.25), no gene assigned.
- H2O + Maltohexaose → glc-D + Maltopentaose in the cytosol. Maltodextrin glucosidase (maltohexaose) (EC 3.2.1.20), no gene assigned.
- Maltose C12H22O11 + Maltopentaose → Maltohexaose + glc-D in the cytosol. Amylomaltase (maltopentaose) (EC 2.4.1.25), no gene assigned.
- H2O + Alpha,alpha'-Trehalose 6-phosphate → D-Glucose 6-phosphate + glc-D in the cytosol. Trehalose-6-phosphate hydrolase (EC 3.2.1.122, 3.2.1.93), no gene assigned.
- D-Glucose 6-phosphate + UDPglucose → Alpha,alpha'-Trehalose 6-phosphate + H+ + UDP C9H11N2O12P2 in the cytosol. Alpha,alpha-trehalose-phosphate synthase (UDP-forming) (EC 2.4.1.15), no gene assigned.